Monobactam biosynthesis - Staphylococcus xylosus C2a
KEGG pathway sxo00261
Organism: Staphylococcus xylosus C2a (Prokaryotes > Bacteria > Bacilli > Staphylococcus)
Projected from a reference pathway through KEGG orthologs, so not all of it need apply to this organism.
Class: Metabolism > Biosynthesis of other secondary metabolites

[Reactions]
L-Aspartate => 4-Phospho-L-aspartate. ATP + L-Aspartate <=> ADP + 4-Phospho-L-aspartate (R00480, EC 2.7.2.4). Catalysed by aspartate kinase: SXYL_01480, SXYL_01558.
Sulfate => Adenylyl sulfate. ATP + Sulfate <=> Diphosphate + Adenylyl sulfate (R00529, EC 2.7.7.4). Catalysed by sulfate adenylyltransferase: sat (SXYL_02631).
Pyruvate + L-Aspartate 4-semialdehyde => (2S,4S)-4-Hydroxy-2,3,4,5-tetrahydrodipicolinate. L-Aspartate 4-semialdehyde + Pyruvate <=> (2S,4S)-4-Hydroxy-2,3,4,5-tetrahydrodipicolinate + H2O (R10147, EC 4.3.3.7). Catalysed by 4-hydroxy-tetrahydrodipicolinate synthase: dapA (SXYL_01478), SXYL_02665.
(2S,4S)-4-Hydroxy-2,3,4,5-tetrahydrodipicolinate => 2,3,4,5-Tetrahydrodipicolinate. 2,3,4,5-Tetrahydrodipicolinate + NAD+ + H2O <=> (2S,4S)-4-Hydroxy-2,3,4,5-tetrahydrodipicolinate + NADH + H+ (R04198, EC 1.17.1.8). Catalysed by 4-hydroxy-tetrahydrodipicolinate reductase: dapB (SXYL_01477).
(2S,4S)-4-Hydroxy-2,3,4,5-tetrahydrodipicolinate => 2,3,4,5-Tetrahydrodipicolinate. 2,3,4,5-Tetrahydrodipicolinate + NADP+ + H2O <=> (2S,4S)-4-Hydroxy-2,3,4,5-tetrahydrodipicolinate + NADPH + H+ (R04199, EC 1.17.1.8). Catalysed by 4-hydroxy-tetrahydrodipicolinate reductase: dapB.

[Other genes on the map]
asd (SXYL_01479): Aspartate-semialdehyde dehydrogenase [K00133; EC 1.2.1.11]
